Path2Models BMID000000142320: Cyanoamino acid metabolism
Organism: Bdellovibrio bacteriovorus str. Tiberius
5 reactions and 4 genes.
The model assigns no subsystems; reactions are grouped by the KEGG pathway of their KEGG reaction, so a group may be only a fragment of its pathway. Arrows are two-way because the pipeline did not curate directions.

1. 5,10-Methylenetetrahydrofolate:glycine hydroxymethyltransferase, EC 2.1.2.1
   (6R)-5,10-methylenetetrahydrofolate + H2O + glycine ⇌ L-serine + (6S)-5,6,7,8-tetrahydrofolate  (intracellular)
   Genes: Bdt_1977 or Bdt_0654
   KEGG R00945

2. (5-Glutamyl)-peptide:amino-acid 5-glutamyltransferase, EC 2.3.2.2
   H2O + gamma-Glutamyl-beta-cyanoalanine ⇌ H(+) + 3-cyano-L-alaninate + L-glutamate  (intracellular)
   Genes: Bdt_3387
   KEGG R03970

3. gamma-Glutamyl-beta-aminopropiononitrile amidohydrolase, EC 2.3.2.2
   H2O + gamma-glutamyl-beta-aminopropiononitrile ⇌ β-aminopropionitrile + L-glutamate  (intracellular)
   Genes: Bdt_3387
   KEGG R03971

4. L-Asparagine amidohydrolase, EC 3.5.1.1, 3.5.1.38, 3.5.5.4
   NH4(+) + L-aspartate(1-) ⇌ L-asparagine zwitterion + H2O  (intracellular)
   Genes: Bdt_3534
   KEGG R00485

5. L-aspartate:ammonia ligase (AMP-forming), EC 6.3.1.1, 6.3.5.4
   H(+) + diphosphate(3-) + AMP + L-asparagine zwitterion ⇌ NH4(+) + ATP + L-aspartate(1-)  (intracellular)
   Genes: Bdt_3534
   KEGG R00483

Genes: Bdt_3534, Bdt_1977, Bdt_0654, Bdt_3387